Cardiolipin Biosynthesis CL(i-13:0/i-15:0/i-24:0/25:0) (PW598617)

Organism: Bos taurus
Category: Metabolic
Propagated by homology from PW449570

Description
Cardiolipin (CL) is an important component of the inner mitochondrial membrane where it constitutes about 20% of the total lipid composition. It is essential for the optimal function of numerous enzymes that are involved in mitochondrial energy metabolism (Wikipedia). Cardiolipin biosynthesis occurs mainly in the mitochondria, but there also exists an alternative synthesis route for CDP-diacylglycerol that takes place in the endoplasmic reticulum. This second route may supplement this pathway. All membrane-localized enzymes are coloured dark green in the image. First, dihydroxyacetone phosphate (or glycerone phosphate) from glycolysis is used by the cytosolic enzyme glycerol-3-phosphate dehydrogenase [NAD(+)] to synthesize sn-glycerol 3-phosphate. Second, the mitochondrial outer membrane enzyme glycerol-3-phosphate acyltransferase esterifies an acyl-group to the sn-1 position of sn-glycerol 3-phosphate to form 1-acyl-sn-glycerol 3-phosphate (lysophosphatidic acid or LPA). Third, the enzyme 1-acyl-sn-glycerol-3-phosphate acyltransferase converts LPA into phosphatidic acid (PA or 1,2-diacyl-sn-glycerol 3-phosphate) by esterifying an acyl-group to the sn-2 position of the glycerol backbone. PA is then transferred to the inner mitochondrial membrane to continue cardiolipin synthesis. Fourth, magnesium-dependent phosphatidate cytidylyltransferase catalyzes the conversion of PA into CDP-diacylglycerol. Fifth, CDP-diacylglycerol--glycerol-3-phosphate 3-phosphatidyltransferase synthesizes phosphatidylglycerophosphate (PGP). Sixth, phosphatidylglycerophosphatase and protein-tyrosine phosphatase dephosphorylates PGP to form phosphatidylglycerol (PG). Last, cardiolipin synthase catalyzes the synthesis of cardiolipin by transferring a phosphatidyl group from a second CDP-diacylglycerol to PG. It requires a divalent metal cation cofactor.

Reactions among these elements
1. Dihydroxyacetone phosphate + NADH => Glycerol 3-phosphate + NAD; catalyst: Glycerol-3-phosphate dehydrogenase [NAD(+)], cytoplasmic (GPD1)
2. Isotridecanoyl-CoA + Glycerol 3-phosphate => Coenzyme A + LysoPA(i-13:0/0:0); catalyst: Glycerol-3-phosphate acyltransferase
3. LysoPA(i-13:0/0:0) + Isopentadecanoyl-CoA => PA(i-13:0/i-15:0) + Coenzyme A; catalyst: 1-Acyl-sn-glycerol-3-phosphate acyltransferase epsilon
4. Cytidine triphosphate + PA(i-13:0/i-15:0) => Pyrophosphate + CDP-DG(i-13:0/i-15:0); catalyst: Phosphatidate cytidylyltransferase 2
5. CDP-DG(i-13:0/i-15:0) + Glycerol 3-phosphate => PGP(i-13:0/i-15:0) + Cytidine monophosphate; catalyst: CDP-diacylglycerol--glycerol-3-phosphate 3-phosphatidyltransferase, mitochondrial

Proteins
Glycerol-3-phosphate dehydrogenase [NAD(+)], cytoplasmic (GPD1, Q5EA88); Glycerol-3-phosphate dehydrogenase [NAD(+)], cytoplasmic (GPD1, Q2HJE6); Phosphatidate cytidylyltransferase 2 (CDS2, A0JNC1); CDP-diacylglycerol--glycerol-3-phosphate 3-phosphatidyltransferase, mitochondrial (PGS1, Q2KJ28); Glycerol-3-phosphate acyltransferase; 1-Acyl-sn-glycerol-3-phosphate acyltransferase epsilon; Phosphatidylglycerophosphatase and protein-tyrosine phosphatase 1; Cardiolipin synthase

Genes in the diagram
GPAM, AGPAT4, PTPMT1, CRLS1

Metabolites
CDP-DG(i-13:0/i-15:0); Coenzyme A; Cytidine monophosphate; Cytidine triphosphate; Dihydroxyacetone phosphate; Glycerol 3-phosphate; Hydrogen Ion; Isopentadecanoyl-CoA; Isotridecanoyl-CoA; LysoPA(i-13:0/0:0); NAD; NADH; PA(i-13:0/i-15:0); PG(16:0/16:0); PGP(i-13:0/i-15:0); Phosphate; Pyrophosphate; Water